A KEGG organism pathway
Organism: Rhodococcus sp. RCBS9 (Prokaryotes > Bacteria > Actinomycetota > Rhodococcus)
The steps and any description are KEGG's general ones. This genome's genes are matched to them by orthology.
Only part of this genome's gene assignments is listed here.

Reactions:
* 3-[(3aS,4S,7aS)-7a-Methyl-1,5-dioxo-octahydro-1H-inden-4-yl]propanoyl-CoA <=> 3-[(3aS,4S,5R,7aS)-5-Hydroxy-7a-methyl-1-oxooctahydro-1H-inden-4-yl]propanoyl-CoA (R13475, EC 1.1.-.-). Catalysed by hydroxylacyl dehydrogenase: P0M12_01180.
* (2E)-3-[(3aS,4S,5R,7aS)-5-Hydroxy-7a-methyl-1-oxooctahydro-1H-inden-4-yl]prop-2-enoyl-CoA => 3-[(3aS,4S,5R,7aS)-5-Hydroxy-7a-methyl-1-oxooctahydro-1H-inden-4-yl]-3-hydroxypropanoyl-CoA. (2E)-3-[(3aS,4S,5R,7aS)-5-Hydroxy-7a-methyl-1-oxooctahydro-1H-inden-4-yl]prop-2-enoyl-CoA + H2O <=> 3-[(3aS,4S,5R,7aS)-5-Hydroxy-7a-methyl-1-oxooctahydro-1H-inden-4-yl]-3-hydroxypropanoyl-CoA (R13477, EC 4.2.1.-). Catalysed by enoyl-CoA hydratase: P0M12_07740.
* 3-[(3aS,4S,5R,7aS)-5-Hydroxy-7a-methyl-1-oxooctahydro-1H-inden-4-yl]-3-oxopropanoyl-CoA => Acetyl-CoA + (3aS,4S,5R,7aS)-5-Hydroxy-7a-methyl-1-oxooctahydro-1H-indene-4-carboxyl-CoA. 3-[(3aS,4S,5R,7aS)-5-Hydroxy-7a-methyl-1-oxooctahydro-1H-inden-4-yl]-3-oxopropanoyl-CoA + CoA <=> (3aS,4S,5R,7aS)-5-Hydroxy-7a-methyl-1-oxooctahydro-1H-indene-4-carboxyl-CoA + Acetyl-CoA (R13479, EC 2.3.1.16). Catalysed by acetyl-CoA acyltransferase: P0M12_14275, P0M12_26080.
* (3aS,4S,5R,7aS)-5-Hydroxy-7a-methyl-1-oxooctahydro-1H-indene-4-carboxyl-CoA <=> (7aS)-7a-Methyl-1,5-dioxo-2,3,5,6,7,7a-hexahydro-1H-indene-4-carboxyl-CoA (R13480). Catalysed by hydroxylacyl dehydrogenase: P0M12_01180; acyl-CoA dehydrogenase: P0M12_01170.
* 9-Carboxy-6-methyl-3,7-dioxononanoyl-CoA => Acetyl-CoA + 7-Carboxy-4-methyl-5-oxoheptanoyl-CoA. 9-Carboxy-6-methyl-3,7-dioxononanoyl-CoA + CoA <=> 7-Carboxy-4-methyl-5-oxoheptanoyl-CoA + Acetyl-CoA (R13483, EC 2.3.1.16). Catalysed by acetyl-CoA acyltransferase: P0M12_14275, P0M12_26080.
* Delta4-Dafachronic acid => (25S)-3-Oxocholest-4-en-26-oyl-CoA. ATP + Delta4-Dafachronic acid + CoA <=> AMP + Diphosphate + (25S)-3-Oxocholest-4-en-26-oyl-CoA (R10770, EC 6.2.1.42). Catalysed by 3-oxocholest-4-en-26-oate---CoA ligase: P0M12_28530.
* (25R)-3-Oxocholest-4-en-26-oate => (25R)-3-Oxocholest-4-en-26-oyl-CoA. (25R)-3-Oxocholest-4-en-26-oate + ATP + CoA <=> (25R)-3-Oxocholest-4-en-26-oyl-CoA + AMP + Diphosphate (R13461, EC 6.2.1.42). Catalysed by 3-oxocholest-4-en-26-oate---CoA ligase: P0M12_28530.
* (25R)-3-Oxocholest-4-en-26-oyl-CoA <=> (25S)-3-Oxocholest-4-en-26-oyl-CoA (R13462, EC 5.1.99.4). Catalysed by alpha-methylacyl-CoA racemase: P0M12_11160, P0M12_19510.
* 5-Androstene-3,17-dione <=> Androstenedione (R09955, EC 5.3.3.1). Catalysed by steroid Delta-isomerase: P0M12_16835, P0M12_19215.
* 3,24-Dioxocholest-4-en-26-oyl-CoA => Propanoyl-CoA + 3-Oxochol-4-en-24-oyl-CoA. 3,24-Dioxocholest-4-en-26-oyl-CoA + CoA <=> 3-Oxochol-4-en-24-oyl-CoA + Propanoyl-CoA (R13467, EC 2.3.1.16). Catalysed by acetyl-CoA acyltransferase: P0M12_14275, P0M12_26080.
* 3,22-Dioxochol-4-en-24-oyl-CoA => Acetyl-CoA + 3-Oxopregnene-20-carboxyl-CoA. 3,22-Dioxochol-4-en-24-oyl-CoA + CoA <=> 3-Oxopregnene-20-carboxyl-CoA + Acetyl-CoA (R13471, EC 2.3.1.16). Catalysed by acetyl-CoA acyltransferase: P0M12_14275, P0M12_26080.

This pathway is Steroid degradation - Rhodococcus sp. RCBS9.
KEGG pathway rhrc00984
Class: Metabolism > Xenobiotics biodegradation and metabolism
